Pentose and glucuronate interconversions in Parabacteroides distasonis ATCC 8503
Subsystem of AGORA 1.03 Parabacteroides distasonis ATCC 8503, a genome-scale metabolic model of Parabacteroides distasonis ATCC 8503. It holds 10 reactions and 19 genes.

1. arabinose-5-phosphate isomerase (A5PISO), EC 5.3.1.13
   D-ribulose 5-phosphate(2-) <=> D-Arabinose 5-phosphate  (cytosol)
   Genes: 435591.18.peg.2934

2. glucuronate isomerase (D-glucuronate) (GUI1), EC 5.3.1.12
   D-glucuronate <=> D-Fructuronate  (cytosol)
   Genes: 435591.18.peg.3230

3. Mannonate oxidoreductase (MANAO), EC 1.1.1.57
   D-Mannonate + Nicotinamide adenine dinucleotide <=> D-Fructuronate + proton + Nicotinamide adenine dinucleotide - reduced  (cytosol)
   Genes: 435591.18.peg.373

4. glucuronate isomerase (D-galacturonate) (GUI2), EC 5.3.1.12
   D-Galacturonate <=> D-Tagaturonate  (cytosol)
   Genes: 435591.18.peg.3230

5. D-mannonate hydrolyase (MNNH), EC 4.2.1.8
   D-Mannonate => 2-Dehydro-3-deoxy-D-gluconate + Water  (cytosol)
   Genes: 435591.18.peg.372

6. 2-dehydro-3-deoxygluconokinase (DDGLK), EC 2.7.1.178, 2.7.1.45
   2-Dehydro-3-deoxy-D-gluconate + ATP => 2-Dehydro-3-deoxy-D-gluconate 6-phosphate + ADP + proton  (cytosol)
   Genes: 435591.18.peg.3232

7. L-ribulose-5-phosphate 3-epimerase (RB5PE)
   L-Ribulose 5-phosphate <=> L-Xylulose 5-phosphate  (cytosol)
   Genes: 435591.13.peg.1332 or 435591.18.peg.1736

8. Rhamnulokinase (RMK2)
   ATP + L-xylulose <=> ADP + proton + L-Xylulose 1-phosphate  (cytosol)
   Genes: 435591.18.peg.1350

9. UDPglucoseNAD+ oxidoreductase (UDPGDr)
   Water + 2 Nicotinamide adenine dinucleotide + UDPglucose <=> 3 proton + 2 Nicotinamide adenine dinucleotide - reduced + UDP-D-glucuronate  (cytosol)
   Genes: 435591.18.peg.438 or 435591.18.peg.25 or 435591.18.peg.2257 or 435591.18.peg.1493 or 435591.18.peg.3286 or 435591.18.peg.1613 or 435591.18.peg.23 or 435591.18.peg.2253 or 435591.18.peg.3898 or 435591.18.peg.1335

10. xylose isomerase (XYLI1), EC 5.3.1.5
   aldehydo-D-xylose <=> D-xylulose  (cytosol)
   Genes: 435591.18.peg.786